One subsystem of 2702.527 (emmamglass/bacterialvaginosis_interactions), a genome-scale metabolic model of Gardnerella vaginalis: 8 reactions and 5 genes.
The model file names no subsystems; reactions are grouped by the subsystem or pathway that their identifiers have in BiGG, VMH, KEGG or MetaCyc, so a group may be only a fragment of its pathway.
Gene identifiers with a prefix, such as gvh:HMPREF9231_1112, appear to be sequence matches in KEGG and can belong to other species.

1. Dihydroneopterin Aldolase, EC 4.1.2.25
   Dihydroneopterin <=> Glycolaldehyde + 6-hydroxymethyl dihydropterin  (cytosol)
   Genes: gvh:HMPREF9231_1112

2. 2-amino-4-hydroxy-6-hydroxymethyldihydropteridine diphosphokinase, EC 2.7.6.3
   6-hydroxymethyl dihydropterin + ATP <=> 2-Amino-4-hydroxy-6-hydroxymethyl-7-8-dihydropteridinediphosphate + AMP + 2 H+  (cytosol)
   Genes: gvh:HMPREF9231_1112

3. Aminodeoxychorismate Synthase, EC 2.6.1.85
   L-Glutamine + Chorismate <=> ADC + L-Glutamate  (cytosol)
   Genes: rha:RHA1_ro06665 or hco:LOKO_02855

4. 7,8-dihydrofolate synthetase, EC 6.3.2.12, 6.3.2.17
   Dihydropteroate + ATP + L-Glutamate => ADP + Phosphate + H+ + Dihydrofolate  (cytosol)
   Genes: gvg:HMPREF0421_21186

5. Gtp 8,9-Hydrolase, EC 3.5.4.16
   H2O + GTP => Formamidopyrimidine nucleoside triphosphate + H+  (cytosol)
   Genes: ful:C4N20_06915

6. Formamidopyrimidine Nucleoside Triphosphate Amidohydrolase, EC 3.5.4.16
   H2O + Formamidopyrimidine nucleoside triphosphate <=> 2,5-Diaminopyrimidine nucleoside triphosphate + Formate + H+  (cytosol)
   Genes: ful:C4N20_06915

7. 2,5-Diaminopyrimidine Nucleoside Triphosphate Mutase, EC 3.5.4.16
   2,5-Diaminopyrimidine nucleoside triphosphate <=> 2,5-Diamino-6-(5'-triphosphoryl-3',4'-trihydroxy-2'-oxopentyl)- amino-4-oxopyrimidine  (cytosol)
   Genes: ful:C4N20_06915

8. 2-Amino-4-Hydroxy-6-(Erythro-1,2,3-Trihydroxypropyl) Dihydropteridine Triphosphate Hydrolase, EC 3.5.4.16
   2,5-Diamino-6-(5'-triphosphoryl-3',4'-trihydroxy-2'-oxopentyl)- amino-4-oxopyrimidine => 7,8-Dihydroneopterin 3'-triphosphate + H2O  (cytosol)
   Genes: ful:C4N20_06915

Subsystem: Folate biosynthesis